AGORA2 Escherichia coli MS 116 1: Fluorobenzoate degradation
Organism: Escherichia coli MS 116 1
3 reactions and 1 gene.

1. 3-fluorocyclohexadiene-cis,cis-1,2-diol-1-carboxylate:NAD+oxidoreductase (decarboxylating)
   3-Fluorocyclohexadiene-cis,cis-1,2-diol-1-carboxylate + Nicotinamide adenine dinucleotide => 3-Fluorocatechol + Carbon dioxide + Nicotinamide adenine dinucleotide - reduced  (cytosol)
   Genes: WP_000347651.1

2. 4-fluorocyclohexadiene-cis,cis-1,2-diol-1-carboxylate:NAD+oxidoreductase (decarboxylating)
   4-Fluorocyclohexadiene-cis,cis-1,2-diol-1-carboxylate + Nicotinamide adenine dinucleotide <=> 4-Fluorocatechol + Carbon dioxide + Nicotinamide adenine dinucleotide - reduced  (cytosol)
   Genes: WP_000347651.1

3. 5-Fluorocyclohexadiene-cis,cis-1,2-diol-1-carboxylate:NAD+oxidoreductase (decarboxylating)
   5-Fluorocyclohexadiene-cis,cis-1,2-diol-1-carboxylate + Nicotinamide adenine dinucleotide <=> 4-Fluorocatechol + Carbon dioxide + Nicotinamide adenine dinucleotide - reduced  (cytosol)
   Genes: WP_000347651.1